Folate Metabolism in an organism or community that the file does not name
Subsystem of SRR9222150.asm1 (Gibbons-Lab/2021_microbiome_course_data), a genome-scale metabolic model of an organism or community that the file does not name. It holds 18 reactions and 21 genes.
The model file names no subsystems; reactions are grouped by the subsystem or pathway that their identifiers have in BiGG, VMH, KEGG or MetaCyc, so a group may be only a fragment of its pathway.

- 2-Amino-4-hydroxy-6-(erythro-1,2,3-trihydroxypropyl)dihydropteridine triphosphate + 3 H2O => Dihydroneopterin + 2 H+ + 3 Phosphate in the cytosol. Alkaline phosphatase  Dihydroneopterin (EC 3.1.3.1), encoded by k141_54_51 or k141_66_29.
- Folate + NADPH + H+ => 7,8-Dihydrofolate + NADP+ in the cytosol. Folate reductase (EC 1.5.1.3), encoded by k141_231_97.
- 5-Formiminotetrahydrofolate + 2 H+ => 5,10-Methenyltetrahydrofolate + Ammonium in the cytosol. Formimidoyltransferase cyclodeaminase reversible (EC 4.3.1.4), encoded by k141_249_39.
- H2O + 5,10-Methenyltetrahydrofolate <=> 10-Formyltetrahydrofolate + H+ in the cytosol. Methenyltetrahydrofolate cyclohydrolase (EC 1.5.1.15, 3.5.4.9), encoded by k141_131_37 or k141_249_37 or k141_90_79.
- 10-Formyltetrahydrofolate + H2O => Formate + H+ + 5,6,7,8-Tetrahydrofolate in the cytosol. Formyltetrahydrofolate deformylase (EC 3.5.1.10), encoded by k141_204_29.
- ATP + Formate + 5,6,7,8-Tetrahydrofolate => 10-Formyltetrahydrofolate + ADP + Phosphate in the cytosol. Formate-tetrahydrofolate ligase (EC 6.3.4.3), encoded by k141_131_37 or k141_90_79.
- Glycine + NAD+ + 5,6,7,8-Tetrahydrofolate => CO2 + 5,10-Methylenetetrahydrofolate + NADH + Ammonium in the cytosol. Glycine Cleavage System (EC 1.4.4.2, 1.8.1.4, 2.1.2.10), encoded by k141_66_40 or (k141_114_7 and k141_250_21 and k141_66_40 and k141_72_44) or (k141_136_38 and k141_250_21 and k141_66_40 and k141_72_44).
- 5,10-Methylenetetrahydrofolate + NADP+ <=> 5,10-Methenyltetrahydrofolate + NADPH in the cytosol. Methylenetetrahydrofolate dehydrogenase (NADP) (EC 1.5.1.5), encoded by k141_131_37 or k141_90_79.
- H2O + 5,10-Methenyltetrahydrofolate => 10-Formyltetrahydrofolate + H+ in the cytosol. Methenyltetrahydrofolate cyclohydrolase (EC 1.5.1.15, 3.5.4.9), encoded by k141_90_79.
- H2O + 5,10-Methenyltetrahydrofolate => 5-Formyltetrahydrofolate + H+ in the cytosol. Tetrahydrofolate aminomethyltransferase (EC 2.1.2.10), encoded by k141_220_91 or k141_72_44.
- 5-Formyltetrahydrofolate + H+ => H2O + 5,10-Methenyltetrahydrofolate in the cytosol. Aminomethyltransferase (EC 2.1.2.10), encoded by k141_72_44.
- 5-Formyltetrahydrofolate + ATP => ADP + 5,10-Methenyltetrahydrofolate + Phosphate in the cytosol. 5 formethyltetrahydrofolate cyclo ligase (EC 6.3.3.2), encoded by k141_90_64.
- 5-Formyltetrahydrofolate + L-Glutamate => N-Formyl-L-glutamate + 5,6,7,8-Tetrahydrofolate in the cytosol. 5-Formyltetrahydrofolate (EC 2.1.2.5), encoded by k141_249_39.
- 5,10-Methylenetetrahydrofolate + NAD+ => 5,10-Methenyltetrahydrofolate + NADH in the cytosol. Methylenetetrahydrofolate dehydrogenase  NAD (EC 1.5.1.15), encoded by k141_90_50 or k141_90_79.
- 2 H+ + 5,10-Methylenetetrahydrofolate + NADPH => 5-Methyltetrahydrofolate + NADP+ in the cytosol. 5 10 methylenetetrahydrofolatereductase  NADPH (EC 1.5.1.20), encoded by k141_129_13.
- Glycolaldehyde + H2O + NAD+ => Glycolate + 2 H+ + NADH in the cytosol. Glycolaldehyde dehydrogenase (EC 1.2.1.21), encoded by k141_146_325.
- 2 Amino 4 hydroxy 6 hydroxymethyl 7 8 dihydropteridine + ATP => 2 Amino 4 hydroxy 6 hydroxymethyl 7 8 dihydropteridine diphosphate + AMP + H+ in the cytosol. 2-amino-4-hydroxy-6-hydroxymethyldihydropteridine diphosphokinase, encoded by k141_134_45 or k141_194_15 or k141_36_35.
- 2 Amino 4 hydroxy 6 hydroxymethyl 7 8 dihydropteridine diphosphate + 4-Aminobenzoate => Dihydropteroate + Diphosphate in the cytosol. Dihydropteroate synthase (EC 2.5.1.15), encoded by k141_36_35.